Pentose and glucuronate interconversions in Escherichia fergusonii ECD227
Subsystem of AGORA2 Escherichia fergusonii ECD227, a genome-scale metabolic model of Escherichia fergusonii ECD227, version 2.01. It holds 18 reactions and 20 genes.

reaction | equation | compartment | EC | gene rule | PMID
A5PISO: arabinose-5-phosphate isomerase | D-ribulose 5-phosphate(2-) ⇌ D-Arabinose 5-phosphate | cytosol | 5.3.1.13 | ECD227_RS06710 | -
ALTRH: altronate hydrolase | D-Altronate → 2-Dehydro-3-deoxy-D-gluconate + H2O | cytosol | 4.2.1.7 | ECD227_RS01440 | -
DDGLK: 2-dehydro-3-deoxygluconokinase | 2-Dehydro-3-deoxy-D-gluconate + ATP → 2-Dehydro-3-deoxy-D-gluconate 6-phosphate + ADP + H+ | cytosol | 2.7.1.178, 2.7.1.45 | ECD227_RS05245 | -
ARAI: L-arabinose isomerase | L-arabinose ⇌ L-Ribulose | cytosol | 5.3.1.4 | ECD227_RS20265 | -
GUI1: glucuronate isomerase (D-glucuronate) | D-glucuronate ⇌ D-Fructuronate | cytosol | 5.3.1.12 | ECD227_RS01445 | -
MANAO: Mannonate oxidoreductase | D-Mannonate + NAD+ ⇌ D-Fructuronate + H+ + NADH | cytosol | 1.1.1.57 | ECD227_RS10600 or ECD227_RS07380 or ECD227_RS13785 or ECD227_RS07720 | -
GUI2: glucuronate isomerase (D-galacturonate) | D-Galacturonate ⇌ D-Tagaturonate | cytosol | 5.3.1.12 | ECD227_RS01445 | -
TAGURr: tagaturonate reductase | D-Altronate + NAD+ ⇌ H+ + NADH + D-Tagaturonate | cytosol | 1.1.1.58 | ECD227_RS13690 | -
KG6PDC: 3-keto-L-gulonate 6-phosphate decarboxylase | 3-keto-L-gulonate-6-phosphate + H+ → CO2 + L-Xylulose 5-phosphate | cytosol | 4.1.1.85 | ECD227_RS02065 | -
RB5PE: L-ribulose-5-phosphate 3-epimerase | L-Ribulose 5-phosphate ⇌ L-Xylulose 5-phosphate | cytosol | 5.1.3.22, 5.-.-.- | 981367.3.3307_38.peg or 981367.3.4173_37.peg | -
LCARRy: Lacaldehyde reductase (R-propane-1,2-diol forming), NADPH | H+ + (R)-lactaldehyde + NADPH ⇌ (R)-propane-1,2-diol + NADP+ | cytosol | 1.1.1.21 | ECD227_RS11785 | -
MNNH: D-mannonate hydrolyase | D-Mannonate → 2-Dehydro-3-deoxy-D-gluconate + H2O | cytosol | 4.2.1.8 | ECD227_RS07375 | -
RBP4E: L-ribulose-phosphate 4-epimerase | L-Ribulose 5-phosphate ⇌ D-xylulose 5-phosphate(2-) | cytosol | 5.1.3.4 | ECD227_RS20270 | -
RBTDG: ribitol dehydrogenase | NAD+ + D-ribitol ⇌ H+ + NADH + D-ribulose | cytosol | 1.1.1.56 | ECD227_RS10960 | -
RMK2: Rhamnulokinase | ATP + L-xylulose ⇌ ADP + H+ + L-Xylulose 1-phosphate | cytosol | 2.7.1.5 | ECD227_RS03720 | -
XYLI1: xylose isomerase | aldehydo-D-xylose ⇌ D-xylulose | cytosol | 5.3.1.5 | ECD227_RS05035 | -
3DGUR: 3-Dehydro-L-gulonate:NAD+ 2-oxidoreductase | 3-dehydro-L-gulonate + NADP+ ⇌ (4R,5S)-4,5,6-trihydroxy-2,3-dioxohexanoate + H+ + NADPH | cytosol | 1.1.1.130 | ECD227_RS05005 | -
DOGULNR: 2,3 dioxo-L-gulonate reductase | (4R,5S)-4,5,6-trihydroxy-2,3-dioxohexanoate + H+ + NADH → 3-dehydro-L-gulonate + NAD+ | cytosol | 1.1.1.- | ECD227_RS05005 | -